Organism: Mus musculus
Category: Metabolic
Propagated by homology from PW034239

Steps:
1. NADH + Dihydroxyacetone phosphate + Hydrogen Ion => NAD + Glycerol 3-phosphate; catalyst: Glycerol-3-phosphate dehydrogenase [NAD(+)], cytoplasmic (Gpd1)
2. gamma-Linolenoyl-CoA + Glycerol 3-phosphate => Coenzyme A + LPA(18:3(6Z,9Z,12Z)/0:0); catalyst: Glycerol-3-phosphate acyltransferase 1, mitochondrial (Gpam)
3. Transport: LPA(18:3(6Z,9Z,12Z)/0:0) [Mitochondrial Outer Membrane] => LPA(18:3(6Z,9Z,12Z)/0:0) [Endoplasmic Reticulum Membrane]
4. LPA(18:3(6Z,9Z,12Z)/0:0) + Eicosadienoyl-CoA => Coenzyme A + PA(18:3(6Z,9Z,12Z)/20:2(11Z,14Z)); catalyst: 1-acyl-sn-glycerol-3-phosphate acyltransferase beta (Agpat2)
5. PA(18:3(6Z,9Z,12Z)/20:2(11Z,14Z)) + Water => DG(18:3(6Z,9Z,12Z)/20:2(11Z,14Z)/0:0) + Phosphate; catalyst: Phosphatidate phosphatase LPIN1 (Lpin1)
6. DG(18:3(6Z,9Z,12Z)/20:2(11Z,14Z)/0:0) + Osbondoyl-CoA => Coenzyme A + TG(18:3(6Z,9Z,12Z)/20:2(11Z,14Z)/22:5(4Z,7Z,10Z,13Z,16Z)); catalyst: Diacylglycerol O-acyltransferase 1 (Dgat1)

Linked pathways:
Glycolysis via Dihydroxyacetone phosphate

Proteins:
Diacylglycerol O-acyltransferase 1 (Dgat1, Q9Z2A7); Glycerol-3-phosphate acyltransferase 1, mitochondrial (Gpam, Q61586); Phosphatidate phosphatase LPIN1 (Lpin1, Q91ZP3); 1-acyl-sn-glycerol-3-phosphate acyltransferase beta (Agpat2, Q8K3K7); Glycerol-3-phosphate dehydrogenase [NAD(+)], cytoplasmic (Gpd1, P13707)

Metabolites:
Coenzyme A; DG(18:3(6Z,9Z,12Z)/20:2(11Z,14Z)/0:0); Dihydroxyacetone phosphate; Eicosadienoyl-CoA; Glycerol 3-phosphate; Hydrogen Ion; LPA(18:3(6Z,9Z,12Z)/0:0); NAD; NADH; Osbondoyl-CoA; PA(18:3(6Z,9Z,12Z)/20:2(11Z,14Z)); Phosphate; TG(18:3(6Z,9Z,12Z)/20:2(11Z,14Z)/22:5(4Z,7Z,10Z,13Z,16Z)); Water; gamma-Linolenoyl-CoA

Summary:
A triglyceride (TG, triacylglycerol, TAG, or triacylglyceride) is an ester derived from glycerol and three fatty acids. Triglycerides are the main constituents of body fat in humans and other animals, as well as vegetable fat. They are also present in the blood to enable the bidirectional transference of adipose fat and blood glucose from the liver, and are a major component of human skin oils (Wikipedia). De novo biosynthesis of triglycerides is also known as the phosphatidic acid pathway, and it is mainly associated with the liver and adipose tissue. All membrane-localized enzymes are coloured dark green in the image. First, dihydroxyacetone phosphate (or glycerone phosphate) from glycolysis is used by the cytosolic enzyme glycerol-3-phosphate dehydrogenase [NAD(+)] to synthesize sn-glycerol 3-phosphate. Second, the mitochondrial outer membrane enzyme glycerol-3-phosphate acyltransferase esterifies an acyl-group to the sn-1 position of sn-glycerol 3-phosphate to form 1-acyl-sn-glycerol 3-phosphate (lysophosphatidic acid or LPA). The next three steps are localized to the endoplasmic reticulum membrane. The enzyme 1-acyl-sn-glycerol-3-phosphate acyltransferase converts LPA into phosphatidic acid (1,2-diacyl-sn-glycerol 3-phosphate) by esterifying an acyl-group to the sn-2 position of the glycerol backbone. Next, magnesium-dependent phosphatidate phosphatase catalyzes the conversion of phosphatidic acid into diacylglycerol. Last, the enzyme diacylglycerol O-acyltransferase synthesizes triacylglycerol from diacylglycerol and a fatty acyl-CoA.

Pathway: De Novo Triacylglycerol Biosynthesis TG(18:3(6Z,9Z,12Z)/20:2(11Z,14Z)/22:5(4Z,7Z,10Z,13Z,16Z)) (SMP0066960, PW067970)